Path2Models BMID000000140834: beta-Alanine metabolism
Organism: Synechococcus sp. (strain ATCC 27264 / PCC 7002 / PR-6)
3 reactions and 3 genes.
The model assigns no subsystems; reactions are grouped by the KEGG pathway of their KEGG reaction, so a group may be only a fragment of its pathway. Arrows are two-way because the pipeline did not curate directions.

1. S-adenosylmethioninamine:spermidine 3-aminopropyltransferase, EC 2.5.1.16, 2.5.1.22
   H(+) + 5'-S-methyl-5'-thioadenosine + spermine(4+) <=> spermidine(3+) + S-adenosylmethioninaminium  (intracellular)
   Genes: SYNPCC7002_A2283
   KEGG R02869

2. (R)-Pantoate:beta-alanine ligase (AMP-forming), EC 6.3.2.1
   H(+) + diphosphate(3-) + AMP + (R)-pantothenate <=> beta-alanine zwitterion + ATP + (R)-pantoate  (intracellular)
   Genes: SYNPCC7002_A0343
   KEGG R02473

3. L-aspartate 1-carboxy-lyase (beta-alanine-forming), EC 4.1.1.11, 4.1.1.15
   H(+) + L-aspartate(1-) <=> CO(2) + beta-alanine zwitterion  (intracellular)
   Genes: SYNPCC7002_A2530
   KEGG R00489